# Microbial metabolism in diverse environments - Bifidobacterium breve UCC2003
KEGG pathway bbru01120
Organism: Bifidobacterium breve UCC2003 (Prokaryotes > Bacteria > Actinomycetota > Bifidobacterium)
Derived from the reference map by orthology, which does not show that the pathway is active here.
Class: Pathway map

Pentose phosphate pathway (Pentose phosphate cycle) (module M00004, complete in this genome)
1) beta-D-Glucose 6-phosphate <=> D-Glucono-1,5-lactone 6-phosphate. beta-D-Glucose 6-phosphate + NADP+ <=> D-Glucono-1,5-lactone 6-phosphate + NADPH + H+ (R02736, EC 1.1.1.363, 1.1.1.49). Catalysed by glucose-6-phosphate 1-dehydrogenase: zwf (Bbr_0235). Alternatively: beta-D-Glucose 6-phosphate + NAD+ <=> D-Glucono-1,5-lactone 6-phosphate + NADH + H+ (R10907, EC 1.1.1.363). Catalysed by glucose-6-phosphate 1-dehydrogenase: zwf.
2) D-Glucono-1,5-lactone 6-phosphate <=> 6-Phospho-D-gluconate. D-Glucono-1,5-lactone 6-phosphate + H2O <=> 6-Phospho-D-gluconate (R02035, EC 3.1.1.31). Catalysed by 6-phosphogluconolactonase: pgl (Bbr_0233); 6-phosphogluconolactonase: Bbr_0194.
3) 6-Phospho-D-gluconate <=> D-Ribulose 5-phosphate. 6-Phospho-D-gluconate + NADP+ <=> D-Ribulose 5-phosphate + CO2 + NADPH + H+ (R01528, EC 1.1.1.44). Catalysed by 6-phosphogluconate dehydrogenase: gnt (Bbr_0232). Alternatively: 6-Phospho-D-gluconate + NAD+ <=> D-Ribulose 5-phosphate + CO2 + NADH + H+ (R10221, EC 1.1.1.343). Catalysed by 6-phosphogluconate dehydrogenase: gnt.
4) D-Ribulose 5-phosphate <=> D-Xylulose 5-phosphate (R01529, EC 5.1.3.1). Catalysed by ribulose-phosphate 3-epimerase: rpe1 (Bbr_1041).
5) From the product of step 3: D-Ribulose 5-phosphate <=> D-Ribose 5-phosphate. D-Ribose 5-phosphate <=> D-Ribulose 5-phosphate (R01056, EC 5.3.1.6). Catalysed by ribose 5-phosphate isomerase A: rpi (Bbr_1600).
6) D-Ribose 5-phosphate + D-Xylulose 5-phosphate <=> Sedoheptulose 7-phosphate + D-Glyceraldehyde 3-phosphate. Sedoheptulose 7-phosphate + D-Glyceraldehyde 3-phosphate <=> D-Ribose 5-phosphate + D-Xylulose 5-phosphate (R01641, EC 2.2.1.1). Catalysed by transketolase: tkt (Bbr_1003).
7) Sedoheptulose 7-phosphate + D-Glyceraldehyde 3-phosphate <=> D-Erythrose 4-phosphate + D-Fructose 6-phosphate (R08575, EC 2.2.1.2). Catalysed by transaldolase: tal (Bbr_1002).
8) D-Erythrose 4-phosphate + D-Xylulose 5-phosphate <=> D-Fructose 6-phosphate + D-Glyceraldehyde 3-phosphate. D-Fructose 6-phosphate + D-Glyceraldehyde 3-phosphate <=> D-Erythrose 4-phosphate + D-Xylulose 5-phosphate (R01067, EC 2.2.1.1). Catalysed by transketolase: tkt.
9) D-Fructose 6-phosphate <=> alpha-D-Glucose 6-phosphate. alpha-D-Glucose 6-phosphate <=> D-Fructose 6-phosphate (R13199, EC 5.3.1.9). Catalysed by glucose-6-phosphate isomerase: gpi (Bbr_0405).
10) alpha-D-Glucose 6-phosphate <=> beta-D-Glucose 6-phosphate (R02739, EC 5.1.3.15, 5.3.1.9). Catalysed by glucose-6-phosphate 1-epimerase: Bbr_0850, Bbr_1883; glucose-6-phosphate isomerase: gpi.

Phosphate acetyltransferase-acetate kinase pathway, acetyl-CoA => acetate (module M00579, complete in this genome)
1) Acetyl-CoA <=> Acetyl phosphate. Acetyl-CoA + Orthophosphate <=> CoA + Acetyl phosphate (R00230, EC 2.3.1.8). Catalysed by phosphate acetyltransferase: pta (Bbr_0772).
2) Acetyl phosphate <=> Acetate. ATP + Acetate <=> ADP + Acetyl phosphate (R00315, EC 2.7.2.1). Catalysed by acetate kinase: ack (Bbr_0771).

Reductive pentose phosphate cycle (Calvin cycle) (module M00165, partly present)
1) CO2 + D-Ribulose 1,5-bisphosphate <=> 3-Phospho-D-glycerate. Reaction R00024. No gene is listed for this step.
2) 3-Phospho-D-glycerate <=> 3-Phospho-D-glyceroyl phosphate. ATP + 3-Phospho-D-glycerate <=> ADP + 3-Phospho-D-glyceroyl phosphate (R01512, EC 2.7.2.3). Catalysed by phosphoglycerate kinase: pgk (Bbr_0994).
3) 3-Phospho-D-glyceroyl phosphate <=> D-Glyceraldehyde 3-phosphate. D-Glyceraldehyde 3-phosphate + Orthophosphate + NAD+ <=> 3-Phospho-D-glyceroyl phosphate + NADH + H+ (R01061, EC 1.2.1.12). Catalysed by glyceraldehyde 3-phosphate dehydrogenase (phosphorylating): gap (Bbr_1233).
4) D-Glyceraldehyde 3-phosphate <=> Glycerone phosphate (R01015, EC 5.3.1.1). Catalysed by triosephosphate isomerase (TIM): tpi (Bbr_0995).
5) D-Glyceraldehyde 3-phosphate + Glycerone phosphate <=> D-Fructose 1,6-bisphosphate. D-Fructose 1,6-bisphosphate <=> Glycerone phosphate + D-Glyceraldehyde 3-phosphate (R01068, EC 4.1.2.13). Catalysed by fructose-bisphosphate aldolase, class II: fba (Bbr_0094).
6) D-Fructose 1,6-bisphosphate <=> D-Fructose 6-phosphate. Reaction R00762. No gene is listed for this step.
7) D-Fructose 6-phosphate + D-Glyceraldehyde 3-phosphate <=> D-Erythrose 4-phosphate + D-Xylulose 5-phosphate. Reaction R01067 (tkt), as in step 8 of module M00004.
8) D-Erythrose 4-phosphate + Glycerone phosphate <=> Sedoheptulose 1,7-bisphosphate. Sedoheptulose 1,7-bisphosphate <=> Glycerone phosphate + D-Erythrose 4-phosphate (R01829, EC 4.1.2.13). Catalysed by fructose-bisphosphate aldolase, class II: fba.
9) From the product of step 7: D-Erythrose 4-phosphate + D-Fructose 6-phosphate <=> Sedoheptulose 7-phosphate + D-Glyceraldehyde 3-phosphate. Reaction R08575 (tal), as in step 7 of module M00004.
10) From the product of step 8: Sedoheptulose 1,7-bisphosphate <=> Sedoheptulose 7-phosphate. Reaction R01845. No gene is listed for this step.
11) Sedoheptulose 7-phosphate + D-Glyceraldehyde 3-phosphate <=> D-Ribose 5-phosphate + D-Xylulose 5-phosphate. Reaction R01641 (tkt), as in step 6 of module M00004.
12) D-Ribose 5-phosphate <=> D-Ribulose 5-phosphate. Reaction R01056 (rpi), as in step 5 of module M00004.
13) From the product of step 11: D-Xylulose 5-phosphate <=> D-Ribulose 5-phosphate. Reaction R01529 (rpe1), as in step 4 of module M00004.
14) D-Ribulose 5-phosphate <=> D-Ribulose 1,5-bisphosphate. Reaction R01523. No gene is listed for this step.

Further reactions
Acetyl-CoA <=> Malonyl-CoA. ATP + Acetyl-CoA + HCO3- <=> ADP + Orthophosphate + Malonyl-CoA (R00742, EC 6.4.1.2). Catalysed by acetyl-CoA/propionyl-CoA/long-chain acyl-CoA carboxylase, biotin carboxylase, biotin carboxyl carrier protein: accC (Bbr_1721).
Propanoyl-CoA <=> (S)-Methylmalonyl-CoA. ATP + Propanoyl-CoA + HCO3- <=> ADP + Orthophosphate + (S)-Methylmalonyl-CoA (R01859, EC 6.4.1.3). Catalysed by propionyl-CoA carboxylase beta subunit: accD (Bbr_1720); acetyl-CoA/propionyl-CoA/long-chain acyl-CoA carboxylase, biotin carboxylase, biotin carboxyl carrier protein: accC.
Succinate <=> Fumarate. Quinone + Succinate <=> Hydroquinone + Fumarate (R02164, EC 1.3.5.1). Catalysed by succinate dehydrogenase flavoprotein subunit: sdhA (Bbr_0802); succinate dehydrogenase iron-sulfur subunit: sdhB (Bbr_0801).
Acetaldehyde <=> Acetyl-CoA. Acetaldehyde + CoA + NAD+ <=> Acetyl-CoA + NADH + H+ (R00228, EC 1.2.1.10). Catalysed by acetaldehyde dehydrogenase / alcohol dehydrogenase: adh2 (Bbr_1645).
Phosphoenolpyruvate <=> Oxaloacetate. Orthophosphate + Oxaloacetate <=> H2O + Phosphoenolpyruvate + CO2 (R00345, EC 4.1.1.31). Catalysed by phosphoenolpyruvate carboxylase: ppc (Bbr_0052).
Succinate <=> Succinyl-CoA. ATP + Succinate + CoA <=> ADP + Orthophosphate + Succinyl-CoA (R00405, EC 6.2.1.5). Catalysed by succinyl-CoA synthetase alpha subunit: sucD (Bbr_1018); succinyl-CoA synthetase beta subunit: sucC (Bbr_1017).
2-Oxoglutarate <=> Isocitrate. Isocitrate + NADP+ <=> 2-Oxoglutarate + CO2 + NADPH + H+ (R00267, EC 1.1.1.42). Catalysed by isocitrate dehydrogenase: icdA (Bbr_1110).
Isocitrate <=> cis-Aconitate. Isocitrate <=> cis-Aconitate + H2O (R01900, EC 4.2.1.3). Catalysed by aconitate hydratase: acn (Bbr_1195).
cis-Aconitate <=> Citrate. Citrate <=> cis-Aconitate + H2O (R01325, EC 4.2.1.3). Catalysed by aconitate hydratase: acn.
Oxaloacetate + Acetyl-CoA <=> Citrate. Citrate + CoA <=> Acetyl-CoA + H2O + Oxaloacetate (R00351, EC 2.3.3.1). Catalysed by citrate synthase: gltA (Bbr_1462).
Isocitrate <=> Oxalosuccinate. Isocitrate + NADP+ <=> Oxalosuccinate + NADPH + H+ (R01899, EC 1.1.1.42). Catalysed by isocitrate dehydrogenase: icdA.
Oxalosuccinate <=> 2-Oxoglutarate. Oxalosuccinate <=> 2-Oxoglutarate + CO2 (R00268, EC 1.1.1.42). Catalysed by isocitrate dehydrogenase: icdA.
2-Oxoglutarate <=> L-Glutamate. L-Glutamate + NADP+ + H2O <=> 2-Oxoglutarate + Ammonia + NADPH + H+ (R00248, EC 1.4.1.13, 1.4.1.4). Catalysed by glutamate dehydrogenase (NADP+): gdhA (Bbr_0012); glutamate synthase (NADPH) large chain: gltB (Bbr_0936); glutamate synthase (NADPH) small chain: gltD (Bbr_0937).
D-Glycerate <=> 2-Phospho-D-glycerate. D-Glycerate + ATP <=> 2-Phospho-D-glycerate + ADP (R08572, EC 2.7.1.165). Catalysed by glycerate 2-kinase: glxK (Bbr_1227).
2-Phospho-D-glycerate <=> Phosphoenolpyruvate. 2-Phospho-D-glycerate <=> Phosphoenolpyruvate + H2O (R00658, EC 4.2.1.11). Catalysed by enolase 1/2/3: eno (Bbr_0725).
Formate + Tetrahydrofolate <=> 10-Formyltetrahydrofolate. Tetrahydrofolate + Formate + ATP <=> ADP + Orthophosphate + 10-Formyltetrahydrofolate (R00943, EC 6.3.4.3). Catalysed by formate--tetrahydrofolate ligase: fhs (Bbr_0188).
10-Formyltetrahydrofolate <=> 5,10-Methenyltetrahydrofolate. 5,10-Methenyltetrahydrofolate + H2O <=> 10-Formyltetrahydrofolate + H+ (R01655, EC 3.5.4.9). Catalysed by methylenetetrahydrofolate dehydrogenase (NADP+) / methenyltetrahydrofolate cyclohydrolase: folD (Bbr_0752).
5,10-Methenyltetrahydrofolate <=> 5,10-Methylenetetrahydrofolate. 5,10-Methylenetetrahydrofolate + NADP+ <=> 5,10-Methenyltetrahydrofolate + NADPH (R01220, EC 1.5.1.5). Catalysed by methylenetetrahydrofolate dehydrogenase (NADP+) / methenyltetrahydrofolate cyclohydrolase: folD.
5,10-Methylenetetrahydrofolate <=> 5-Methyltetrahydrofolate. 5-Methyltetrahydrofolate + NAD+ <=> 5,10-Methylenetetrahydrofolate + NADH + H+ (R07168, EC 1.5.1.54). Catalysed by methylenetetrahydrofolate reductase (NADH): metF (Bbr_0970).
L-Aspartate <=> 4-Phospho-L-aspartate. ATP + L-Aspartate <=> ADP + 4-Phospho-L-aspartate (R00480, EC 2.7.2.4). Catalysed by aspartate kinase: askA (Bbr_0147).
4-Phospho-L-aspartate <=> L-Aspartate 4-semialdehyde. L-Aspartate 4-semialdehyde + Orthophosphate + NADP+ <=> 4-Phospho-L-aspartate + NADPH + H+ (R02291, EC 1.2.1.11). Catalysed by aspartate-semialdehyde dehydrogenase: asd (Bbr_0149).
Ascorbate <=> L-Ascorbate 6-phosphate. Protein N(pi)-phospho-L-histidine + Ascorbate <=> Protein histidine + L-Ascorbate 6-phosphate (R07671, EC 2.7.1.194). Catalysed by ascorbate PTS system EIIA or EIIAB component: Bbr_1894; ascorbate PTS system EIIB component: Bbr_1893; ascorbate PTS system EIIC component: Bbr_1892.
(Z)-But-2-ene-1,2,3-tricarboxylate <=> (2S,3R)-3-Hydroxybutane-1,2,3-tricarboxylate. (2S,3R)-3-Hydroxybutane-1,2,3-tricarboxylate <=> (Z)-But-2-ene-1,2,3-tricarboxylate + H2O (R04425, EC 4.2.1.99). Catalysed by aconitate hydratase A / 2-methylisocitrate dehydratase: acn.
Acetaldehyde <=> Acetate. Acetaldehyde + NAD+ + H2O <=> Acetate + NADH + H+ (R00710, EC 1.2.1.3). Catalysed by aldehyde dehydrogenase (NAD+): aldH (Bbr_0581).
Ethylene glycol <=> Glycolaldehyde. Ethylene glycol + NAD+ <=> Glycolaldehyde + NADH + H+ (R01781, EC 1.1.1.77). Catalysed by lactaldehyde reductase: fucO (Bbr_1505).
Pyruvate <=> Phosphoenolpyruvate. ATP + Pyruvate <=> ADP + Phosphoenolpyruvate (R00200, EC 2.7.1.40). Catalysed by pyruvate kinase: pyk (Bbr_0757).
Pyruvate <=> Acetyl-CoA. Pyruvate + CoA + NAD+ <=> Acetyl-CoA + CO2 + NADH + H+ (R00209, EC 1.2.1.104). Catalysed by dihydrolipoyl dehydrogenase: pdhD (Bbr_0672).
Pyruvate <=> Acetyl-CoA. Acetyl-CoA + Formate <=> CoA + Pyruvate (R00212, EC 2.3.1.54). Catalysed by formate C-acetyltransferase: pfl (Bbr_0787).
L-Glutamate <=> L-Glutamine. 2 L-Glutamate + NADP+ <=> L-Glutamine + 2-Oxoglutarate + NADPH + H+ (R00114, EC 1.4.1.13). Catalysed by glutamate synthase (NADPH) large chain: gltB; glutamate synthase (NADPH) small chain: gltD.
2-Oxoglutarate <=> Succinyl-CoA. 2-Oxoglutarate + CoA + NAD+ <=> Succinyl-CoA + CO2 + NADH + H+ (R08549, EC 1.2.1.105). Catalysed by dihydrolipoyl dehydrogenase: pdhD.
L-Glutamate <=> L-Glutamyl-tRNA(Glu). tRNA(Glu) + L-Glutamate + ATP <=> L-Glutamyl-tRNA(Glu) + Diphosphate + AMP (R05578, EC 6.1.1.17). Catalysed by glutamyl-tRNA synthetase: gltX1 (Bbr_0196).
3-Phospho-D-glycerate <=> 3-Phosphonooxypyruvate. 3-Phospho-D-glycerate + NAD+ <=> 3-Phosphonooxypyruvate + NADH + H+ (R01513, EC 1.1.1.95). Catalysed by D-3-phosphoglycerate dehydrogenase / 2-oxoglutarate reductase: serA1 (Bbr_1268).
D-Fructose 6-phosphate <=> D-Erythrose 4-phosphate. D-Fructose 6-phosphate + Orthophosphate <=> Acetyl phosphate + D-Erythrose 4-phosphate + H2O (R00761, EC 4.1.2.22). Catalysed by xylulose-5-phosphate/fructose-6-phosphate phosphoketolase: Bbr_0776.
D-Ribose 5-phosphate <=> 5-Phospho-alpha-D-ribose 1-diphosphate. ATP + D-Ribose 5-phosphate <=> AMP + 5-Phospho-alpha-D-ribose 1-diphosphate (R01049, EC 2.7.6.1). Catalysed by ribose-phosphate pyrophosphokinase: prsA (Bbr_0773).
2-Phospho-D-glycerate <=> 3-Phospho-D-glycerate (R01518, EC 5.4.2.11). Catalysed by 2,3-bisphosphoglycerate-dependent phosphoglycerate mutase: Bbr_1133, gpm2 (Bbr_1574).
alpha-D-Glucose 6-phosphate <=> beta-D-Fructose 6-phosphate (R02740, EC 5.3.1.9). Catalysed by glucose-6-phosphate isomerase: gpi.
L-Aspartate 4-semialdehyde <=> (2S,4S)-4-Hydroxy-2,3,4,5-tetrahydrodipicolinate. L-Aspartate 4-semialdehyde + Pyruvate <=> (2S,4S)-4-Hydroxy-2,3,4,5-tetrahydrodipicolinate + H2O (R10147, EC 4.3.3.7). Catalysed by 4-hydroxy-tetrahydrodipicolinate synthase: nanA (Bbr_0168), dapA2 (Bbr_0509).
Ammonia <=> L-Glutamine. ATP + L-Glutamate + Ammonia <=> ADP + Orthophosphate + L-Glutamine (R00253, EC 6.3.1.2). Catalysed by glutamine synthetase: glnA1 (Bbr_0670), glnA2 (Bbr_1278).
O-Succinyl-L-homoserine + Hydrogen sulfide <=> L-Homocysteine + Succinate (R01288, EC 2.5.1.48). Catalysed by cystathionine gamma-synthase: metB (Bbr_0539).
D-Glucose 1-phosphate <=> UDP-glucose. UTP + D-Glucose 1-phosphate <=> Diphosphate + UDP-glucose (R00289, EC 2.7.7.9). Catalysed by UTP--glucose-1-phosphate uridylyltransferase: ugpA (Bbr_1025).
O-Phospho-L-serine <=> L-Serine. O-Phospho-L-serine + H2O <=> L-Serine + Orthophosphate (R00582, EC 3.1.3.3). Catalysed by phosphoserine phosphatase: serB1 (Bbr_1393), serB2 (Bbr_1517).
Ethanol <=> Acetaldehyde. Ethanol + NAD+ <=> Acetaldehyde + NADH + H+ (R00754, EC 1.1.1.1). Catalysed by acetaldehyde dehydrogenase / alcohol dehydrogenase: adh2.
D-Fructose 1-phosphate <=> Glycerone phosphate. D-Fructose 1-phosphate <=> Glycerone phosphate + D-Glyceraldehyde (R02568, EC 4.1.2.13). Catalysed by fructose-bisphosphate aldolase, class II: fba.
alpha-D-Glucose <=> beta-D-Glucose (R01602, EC 5.1.3.3). Catalysed by aldose 1-epimerase: Bbr_1236, Bbr_1237.
beta-D-Glucose <=> beta-D-Glucose 6-phosphate. ATP + beta-D-Glucose <=> ADP + beta-D-Glucose 6-phosphate (R01600, EC 2.7.1.2). Catalysed by glucokinase: Bbr_0161, Bbr_0848, Bbr_1250, glk (Bbr_1488).
beta-D-Glucose <=> beta-D-Glucose 6-phosphate. Polyphosphate + beta-D-Glucose <=> Polyphosphate + beta-D-Glucose 6-phosphate (R02187, EC 2.7.1.63). Catalysed by polyphosphate glucokinase: Bbr_1325.
alpha-D-Glucose <=> alpha-D-Glucose 6-phosphate. ATP + alpha-D-Glucose <=> ADP + alpha-D-Glucose 6-phosphate (R01786, EC 2.7.1.2). Catalysed by glucokinase: Bbr_0161, Bbr_0848, Bbr_1250, glk.
alpha-D-Glucose <=> alpha-D-Glucose 6-phosphate. Polyphosphate + alpha-D-Glucose <=> Polyphosphate + alpha-D-Glucose 6-phosphate (R02189, EC 2.7.1.63). Catalysed by polyphosphate glucokinase: Bbr_1325.
D-Glucose 1-phosphate <=> alpha-D-Glucose 6-phosphate (R00959, EC 5.4.2.2). Catalysed by phosphoglucomutase: pgm (Bbr_1595).
Butanal <=> Butanoyl-CoA. Butanal + CoA + NAD+ <=> Butanoyl-CoA + NADH + H+ (R01172, EC 1.2.1.10). Catalysed by acetaldehyde dehydrogenase / alcohol dehydrogenase: adh2.
Benzoyl phosphate <=> Benzoate. Benzoyl phosphate + H2O <=> Benzoate + Orthophosphate (R01421, EC 3.6.1.7). Catalysed by acylphosphatase: acyP (Bbr_1286).
Pyridoxine <=> Pyridoxal. Pyridoxine + NADP+ <=> Pyridoxal + NADPH + H+ (R01708, EC 1.1.1.65). Catalysed by pyridoxine 4-dehydrogenase: Bbr_0377, Bbr_0724.
L-Homoserine <=> O-Phospho-L-homoserine. ATP + L-Homoserine <=> ADP + O-Phospho-L-homoserine (R01771, EC 2.7.1.39). Catalysed by homoserine kinase: thrB (Bbr_1750).
O-Phospho-L-homoserine <=> L-Threonine. O-Phospho-L-homoserine + H2O <=> L-Threonine + Orthophosphate (R01466, EC 4.2.3.1). Catalysed by threonine synthase: thrC (Bbr_0715).
L-Threonine <=> Glycine. L-Threonine <=> Glycine + Acetaldehyde (R00751, EC 4.1.2.48). Catalysed by threonine aldolase: Bbr_0602.
L-Homoserine <=> L-Aspartate 4-semialdehyde. L-Homoserine + NAD+ <=> L-Aspartate 4-semialdehyde + NADH + H+ (R01773, EC 1.1.1.3). Catalysed by homoserine dehydrogenase: thrA (Bbr_1751).
L-Homoserine <=> L-Aspartate 4-semialdehyde. L-Homoserine + NADP+ <=> L-Aspartate 4-semialdehyde + NADPH + H+ (R01775, EC 1.1.1.3). Catalysed by homoserine dehydrogenase: thrA.
L-Homoserine <=> O-Succinyl-L-homoserine. Succinyl-CoA + L-Homoserine <=> CoA + O-Succinyl-L-homoserine (R01777, EC 2.3.1.46). Catalysed by homoserine O-succinyltransferase/O-acetyltransferase: metA (Bbr_0322).
(S)-Lactate <=> Pyruvate. (S)-Lactate + NAD+ <=> Pyruvate + NADH + H+ (R00703, EC 1.1.1.27). Catalysed by L-lactate dehydrogenase: ldh1 (Bbr_0997), ldh2 (Bbr_1273).
N-Succinyl-LL-2,6-diaminoheptanedioate <=> LL-2,6-Diaminoheptanedioate. N-Succinyl-LL-2,6-diaminoheptanedioate + H2O <=> Succinate + LL-2,6-Diaminoheptanedioate (R02734, EC 3.5.1.18). Catalysed by succinyl-diaminopimelate desuccinylase: dapE (Bbr_1738).
LL-2,6-Diaminoheptanedioate <=> meso-2,6-Diaminoheptanedioate (R02735, EC 5.1.1.7). Catalysed by diaminopimelate epimerase: dapF (Bbr_0647).
meso-2,6-Diaminoheptanedioate <=> L-Lysine. meso-2,6-Diaminoheptanedioate <=> L-Lysine + CO2 (R00451, EC 4.1.1.20). Catalysed by diaminopimelate decarboxylase: lysA (Bbr_1753).
D-Fructose <=> D-Fructose 1-phosphate. Protein N(pi)-phospho-L-histidine + D-Fructose <=> Protein histidine + D-Fructose 1-phosphate (R03232, EC 2.7.1.202). Catalysed by fructose PTS system EIIA component: Bbr_1387; fructose PTS system EIIB component: Bbr_1386; fructose PTS system EIIBC or EIIC component: Bbr_1385.
D-Allulose 6-phosphate <=> D-Fructose 6-phosphate (R09031, EC 5.1.3.-). Catalysed by D-allulose-6-phosphate 3-epimerase: rpe2 (Bbr_1384).
O-Phospho-L-serine <=> 3-Phosphonooxypyruvate. O-Phospho-L-serine + 2-Oxoglutarate <=> 3-Phosphonooxypyruvate + L-Glutamate (R04173, EC 2.6.1.52). Catalysed by phosphoserine aminotransferase: serC (Bbr_1570).
2,3,4,5-Tetrahydrodipicolinate <=> (2S,4S)-4-Hydroxy-2,3,4,5-tetrahydrodipicolinate. 2,3,4,5-Tetrahydrodipicolinate + NAD+ + H2O <=> (2S,4S)-4-Hydroxy-2,3,4,5-tetrahydrodipicolinate + NADH + H+ (R04198, EC 1.17.1.8). Catalysed by 4-hydroxy-tetrahydrodipicolinate reductase: dapB (Bbr_0508).
2,3,4,5-Tetrahydrodipicolinate <=> (2S,4S)-4-Hydroxy-2,3,4,5-tetrahydrodipicolinate. 2,3,4,5-Tetrahydrodipicolinate + NADP+ + H2O <=> (2S,4S)-4-Hydroxy-2,3,4,5-tetrahydrodipicolinate + NADPH + H+ (R04199, EC 1.17.1.8). Catalysed by 4-hydroxy-tetrahydrodipicolinate reductase: dapB.
2,3,4,5-Tetrahydrodipicolinate <=> N-Succinyl-2-L-amino-6-oxoheptanedioate. Succinyl-CoA + 2,3,4,5-Tetrahydrodipicolinate + H2O <=> CoA + N-Succinyl-2-L-amino-6-oxoheptanedioate (R04365, EC 2.3.1.117). Catalysed by 2,3,4,5-tetrahydropyridine-2,6-dicarboxylate N-succinyltransferase: dapD (Bbr_1461).
N-Succinyl-LL-2,6-diaminoheptanedioate <=> N-Succinyl-2-L-amino-6-oxoheptanedioate. N-Succinyl-LL-2,6-diaminoheptanedioate + 2-Oxoglutarate <=> N-Succinyl-2-L-amino-6-oxoheptanedioate + L-Glutamate (R04475, EC 2.6.1.17). Catalysed by acetylornithine/N-succinyldiaminopimelate aminotransferase: argD (Bbr_0685).
Chloroacetaldehyde <=> Chloroacetic acid. Chloroacetaldehyde + NAD+ + H2O <=> Chloroacetic acid + NADH + H+ (R05286, EC 1.2.1.3). Catalysed by aldehyde dehydrogenase (NAD+): aldH.
Chloroacetic acid <=> Glycolate. Chloroacetic acid + H2O <=> Glycolate + Hydrochloric acid (R05287, EC 3.8.1.2). Catalysed by 2-haloacid dehalogenase: Bbr_0982, Bbr_1390.
trans-3-Chloro-2-propene-1-ol <=> trans-3-Chloroallyl aldehyde. trans-3-Chloro-2-propene-1-ol + NAD+ <=> trans-3-Chloroallyl aldehyde + NADH + H+ (R05233, EC 1.1.1.1). Catalysed by acetaldehyde dehydrogenase / alcohol dehydrogenase: adh2.
trans-3-Chloroallyl aldehyde <=> trans-3-Chloroacrylic acid. trans-3-Chloroallyl aldehyde + H2O <=> trans-3-Chloroacrylic acid + 2 H+ (R05237, EC 1.2.1.3). Catalysed by aldehyde dehydrogenase (NAD+): aldH.
cis-3-Chloro-2-propene-1-ol <=> cis-3-Chloroallyl aldehyde. cis-3-Chloro-2-propene-1-ol + NAD+ <=> cis-3-Chloroallyl aldehyde + NADH + H+ (R05234, EC 1.1.1.1). Catalysed by acetaldehyde dehydrogenase / alcohol dehydrogenase: adh2.
cis-3-Chloroallyl aldehyde <=> cis-3-Chloroacrylic acid. cis-3-Chloroallyl aldehyde + H2O <=> cis-3-Chloroacrylic acid + 2 H+ (R05238, EC 1.2.1.3). Catalysed by aldehyde dehydrogenase (NAD+): aldH.
1-Hydroxymethylnaphthalene <=> 1-Naphthaldehyde. 1-Hydroxymethylnaphthalene + NAD+ <=> 1-Naphthaldehyde + NADH + H+ (R06917, EC 1.1.1.1). Catalysed by acetaldehyde dehydrogenase / alcohol dehydrogenase: adh2.
(2-Naphthyl)methanol <=> 2-Naphthaldehyde. (2-Naphthyl)methanol + NAD+ <=> 2-Naphthaldehyde + NADH + H+ (R06927, EC 1.1.1.1). Catalysed by acetaldehyde dehydrogenase / alcohol dehydrogenase: adh2.
L-Fuconate <=> 2-Dehydro-3-deoxy-L-fuconate. L-Fuconate <=> 2-Dehydro-3-deoxy-L-fuconate + H2O (R03688, EC 4.2.1.68). Catalysed by L-fuconate dehydratase: Bbr_1744.
beta-L-Fucopyranose <=> L-Fucono-1,5-lactone. beta-L-Fucopyranose + NADP+ <=> L-Fucono-1,5-lactone + NADPH + H+ (R13105, EC 1.1.1.435). Catalysed by L-fucose dehydrogenase: Bbr_1291, Bbr_1743.

Modules complete in this genome
Pentose phosphate pathway (Pentose phosphate cycle) (M00004)
Pentose phosphate pathway, oxidative phase, glucose-6P => ribulose-5P (M00006)
Pentose phosphate pathway, non-oxidative phase, fructose-6P => ribose-5P (M00007)
Phosphate acetyltransferase-acetate kinase pathway, acetyl-CoA => acetate (M00579)
